Cardiolipin Biosynthesis CL(i-12:0/a-13:0/a-15:0/20:0) (SMP0408226)

Organism: Mus musculus
Category: Metabolite Pathway / Metabolic

Reactions among these elements:
1. Dihydroxyacetone phosphate + NADH => Glycerol 3-phosphate + NAD; enzyme: Glycerol-3-phosphate dehydrogenase [NAD(+)], cytoplasmic (Gpd1)
2. Isododecanoyl-CoA + Glycerol 3-phosphate => Coenzyme A + LysoPA(i-12:0/0:0); enzyme: Glycerol-3-phosphate acyltransferase
3. LysoPA(i-12:0/0:0) + Anteisotridecanoyl-CoA => PA(i-12:0/a-13:0) + Coenzyme A; enzyme: 1-Acyl-sn-glycerol-3-phosphate acyltransferase epsilon
4. Cytidine triphosphate + PA(i-12:0/a-13:0) => Pyrophosphate + CDP-DG(i-12:0/a-13:0); enzyme: Phosphatidate cytidylyltransferase 2
5. CDP-DG(i-12:0/a-13:0) + Glycerol 3-phosphate => PGP(i-12:0/a-13:0) + Cytidine monophosphate; enzyme: CDP-diacylglycerol--glycerol-3-phosphate 3-phosphatidyltransferase, mitochondrial

Proteins:
Glycerol-3-phosphate dehydrogenase [NAD(+)], cytoplasmic (Gpd1, P13707); Glycerol-3-phosphate dehydrogenase [NAD(+)], cytoplasmic (Gpd1, Q5DTS5); 1-Acyl-sn-glycerol-3-phosphate acyltransferase epsilon (Agpat5, Q9D1E8); 1-acyl-sn-glycerol-3-phosphate acyltransferase epsilon (Agpat5, Q8CGN6); Phosphatidate cytidylyltransferase 2 (Cds2, Q99L43); Phosphatidate cytidylyltransferase 2 (Cds2, Q6NSU1); CDP-diacylglycerol--glycerol-3-phosphate 3-phosphatidyltransferase, mitochondrial (Pgs1, Q8BHF7); CDP-diacylglycerol--glycerol-3-phosphate 3-phosphatidyltransferase, mitochondrial (Pgs1, Q8R4R7); Phosphatidylglycerophosphatase and protein-tyrosine phosphatase 1 (Ptpmt1, Q66GT5); Phosphatidylglycerophosphatase and protein-tyrosine phosphatase 1 (Ptpmt1, Q9D622); Glycerol-3-phosphate acyltransferase; Cardiolipin synthase

Genes in the diagram:
Gpam, Crls1

Metabolites:
Anteisotridecanoyl-CoA; CDP-DG(i-12:0/a-13:0); Coenzyme A; Cytidine monophosphate; Cytidine triphosphate; Dihydroxyacetone phosphate; Glycerol 3-phosphate; Hydrogen Ion; Isododecanoyl-CoA; LysoPA(i-12:0/0:0); NAD; NADH; PA(i-12:0/a-13:0); PG(16:0/16:0); PGP(i-12:0/a-13:0); Phosphate; Pyrophosphate; Water

Description:
Cardiolipin (CL) is an important component of the inner mitochondrial membrane where it constitutes about 20% of the total lipid composition. It is essential for the optimal function of numerous enzymes that are involved in mitochondrial energy metabolism (Wikipedia). Cardiolipin biosynthesis occurs mainly in the mitochondria, but there also exists an alternative synthesis route for CDP-diacylglycerol that takes place in the endoplasmic reticulum. This second route may supplement this pathway. All membrane-localized enzymes are coloured dark green in the image. First, dihydroxyacetone phosphate (or glycerone phosphate) from glycolysis is used by the cytosolic enzyme glycerol-3-phosphate dehydrogenase [NAD(+)] to synthesize sn-glycerol 3-phosphate. Second, the mitochondrial outer membrane enzyme glycerol-3-phosphate acyltransferase esterifies an acyl-group to the sn-1 position of sn-glycerol 3-phosphate to form 1-acyl-sn-glycerol 3-phosphate (lysophosphatidic acid or LPA). Third, the enzyme 1-acyl-sn-glycerol-3-phosphate acyltransferase converts LPA into phosphatidic acid (PA or 1,2-diacyl-sn-glycerol 3-phosphate) by esterifying an acyl-group to the sn-2 position of the glycerol backbone. PA is then transferred to the inner mitochondrial membrane to continue cardiolipin synthesis. Fourth, magnesium-dependent phosphatidate cytidylyltransferase catalyzes the conversion of PA into CDP-diacylglycerol. Fifth, CDP-diacylglycerol--glycerol-3-phosphate 3-phosphatidyltransferase synthesizes phosphatidylglycerophosphate (PGP). Sixth, phosphatidylglycerophosphatase and protein-tyrosine phosphatase dephosphorylates PGP to form phosphatidylglycerol (PG). Last, cardiolipin synthase catalyzes the synthesis of cardiolipin by transferring a phosphatidyl group from a second CDP-diacylglycerol to PG. It requires a divalent metal cation cofactor.

References:
PMID 3027100, PMID 3755721, PMID 3015943, PMID 1721057, PMID 16682971, PMID 16141072